alpha-Linolenic acid metabolism - Azoarcus sp. KH32C
KEGG pathway aza00592
Organism: Azoarcus sp. KH32C (Prokaryotes > Bacteria > Betaproteobacteria > Azoarcus)
The steps and any description are KEGG's general ones. This genome's genes are matched to them by orthology.
Class: Metabolism > Lipid metabolism

[Reactions]
- 3-Oxo-OPC8-CoA => OPC6-CoA. OPC6-CoA + Acetyl-CoA <=> CoA + 3-Oxo-OPC8-CoA (R07891, EC 2.3.1.16). Catalysed by acetyl-CoA acyltransferase: AZKH_2336, AZKH_2515, AZKH_4262, atoB (AZKH_p0068).
- 3-Oxo-OPC6-CoA => OPC4-CoA. OPC4-CoA + Acetyl-CoA <=> CoA + 3-Oxo-OPC6-CoA (R07895, EC 2.3.1.16). Catalysed by acetyl-CoA acyltransferase: AZKH_2336, AZKH_2515, AZKH_4262, atoB.
- 3-Oxo-OPC4-CoA => (+)-7-Isojasmonic acid CoA. (+)-7-Isojasmonic acid CoA + Acetyl-CoA <=> CoA + 3-Oxo-OPC4-CoA (R07899, EC 2.3.1.16). Catalysed by acetyl-CoA acyltransferase: AZKH_2336, AZKH_2515, AZKH_4262, atoB.
